SRR9206512.asm1 (Gibbons-Lab/2021_microbiome_course_data): genome-scale metabolic model of an organism or community that the file does not name
File SRR9206512.asm1.xml.gz in the GitHub repository Gibbons-Lab/2021_microbiome_course_data.
Description: This model was built with CarveMe version 1.5.1

The model has 2658 reactions, 1607 metabolites and 779 genes. Metabolites by compartment: cytosol 1072, periplasm 279, extracellular space 256.
The model file names no subsystems; reactions are grouped by the subsystem or pathway that their identifiers have in BiGG, VMH, KEGG or MetaCyc, so a group may be only a fragment of its pathway.

Subsystems (reactions, genes):
- Exchange and demand reactions: 252, 0
- Transport, Inner Membrane: 220, 80
- Alternate Carbon Metabolism: 140, 128
- Transport: 133, 87
- Cofactor and Prosthetic Group Biosynthesis: 128, 108
- Nucleotide Salvage Pathway: 120, 62
- Glycerophospholipid metabolism: 106, 17
- PHAs Metabolism: 95, 3
- Transport, Outer Membrane Porin: 85, 5
- Fatty Acid Metabolism: 62, 13
- Inorganic Ion Transport and Metabolism: 59, 55
- Nucleotide Metabolism: 47, 19
- Reactions with no subsystem: 45, 34
- Transport, Outer Membrane: 44, 7
- Cell Envelope Biosynthesis: 44, 32
- Transport, extracellular: 43, 30
- Membrane Lipid Metabolism: 36, 15
- Murein Recycling: 35, 16
- Amino Acid Metabolism: 34, 24
- Arginine and proline metabolism: 33, 22
- Glycolysis / Gluconeogenesis: 30, 51
- Purine and Pyrimidine Biosynthesis: 28, 31
- Methionine Metabolism: 27, 21
- Oxidative Phosphorylation: 24, 38
- Valine, leucine, and isoleucine metabolism: 23, 23
- Cofactor and Prosthetic Group Metabolism: 22, 27
- Tyrosine, Tryptophan, and Phenylalanine Metabolism: 21, 28
- Pyruvate metabolism: 20, 27
- Pyrimidine metabolism: 20, 8
- Amino acids and related molecules: 19, 14
- Folate Metabolism: 19, 20
- Histidine metabolism: 18, 18
- Cysteine Metabolism: 17, 27
- Butanoate metabolism: 17, 20
- Citric Acid Cycle: 16, 20
- Threonine and Lysine Metabolism: 16, 23
- Glycine and Serine Metabolism: 15, 21
- Transport, solvent extrusion: 15, 5
- Pentose phosphate pathway: 15, 18
- Murein Biosynthesis: 15, 9
- Nitrogen metabolism: 14, 11
- Carbohydrates and related molecules: 13, 9
- Lipid Metabolism: 11, 7
- Purine metabolism: 11, 7
- Xenobiotic tolerance: 11, 5
- ATP-driven transport: 10, 6
- Aromatic Compounds Degradation, Toluene Pathway: 9, 1
- Lysine metabolism: 9, 6
- Alanine and Aspartate Metabolism: 9, 14
- Alternate Carbon and Nitrogen source, Amines and Polyamines Metabolism: 9, 3
- Fructose and mannose metabolism: 8, 10
- Glycine, serine and threonine metabolism: 8, 10
- Energy Production and Conversion: 8, 7
- Lipids: 8, 8
- Nucleotides: 8, 7
- Iron uptake and metabolism: 8, 3
- Polyprenyl Metabolism: 8, 3
- Valine, leucine and isoleucine degradation: 8, 10
- Glutamate metabolism: 8, 16
- Metabolite Repair: 8, 2
- Central Metabolism: 7, 8
- 4 hydroxyphenylacetate catabolism: 7, 2
- Transport, ABC system: 7, 6
- Alternate Carbon, Levulinate Metabolism: 7, 2
- Carbohydrate Metabolism: 7, 4
- Redox Metabolism: 7, 9
- Sterol Biosynthesis: 7, 2
- Fatty acid activation: 7, 5
- Secondary transporters: 6, 6
- Fatty Acid Degradation: 6, 7
- Selenoamino acid metabolism: 6, 6
- Transport of unknown mechanism: 6, 1
- Methylglyoxal Metabolism: 6, 11
- Aromatic Compound degradation: 6, 3
- Galactose metabolism: 6, 4
- Folate biosynthesis: 6, 4
- Aromatic Compounds Degradation, B Ketoadipate pathway: 5, 0
- Lysine biosynthesis: 5, 4
- Propanoate metabolism: 5, 5
- TCA cycle: 5, 10
- Starch and sucrose metabolism: 5, 7
- Glyoxylate Metabolism: 5, 3
- Xylan Metabolism: 5, 4
- Vitamins and Cofactor Biosynthesis: 5, 3
- Anaplerotic Reactions: 5, 5
- NAD Metabolism: 5, 3
- Nucleotides and nucleic acids: 4, 3
- Stickland Reaction: 4, 3
- Alginate biosynthesis: 4, 2
- Heavy Metal Tolerance: 4, 3
- Membrane bioenergetics: 4, 4
- Fatty acid synthesis: 4, 8
- Terpenoid backbone biosynthesis: 4, 4
- Riboflavin metabolism: 3, 4
- Thiamine metabolism: 3, 2
- Sulfur metabolism: 3, 4
- Other Amino Acid Metabolism: 3, 2
- Nicotinate and nicotinamide metabolism: 3, 3
- Glyoxylate and dicarboxylate metabolism: 3, 6
- One carbon pool by folate: 3, 4
- Pyrimidine catabolism: 3, 3
- Oxidoreduction of electron transfer metabolites: 3, 5
- Mannan Metabolism: 3, 1
- Inositol phosphate metabolism: 3, 3
- Pantothenate and CoA biosynthesis: 2, 2
- Ubiquinone and other terpenoid-quinone biosynthesis: 2, 2
- Benzoate degradation: 2, 1
- Pentose and glucuronate interconversions: 2, 2
- aminophosphonate metabolism: 2, 3
- Phosphonate and phosphinate metabolism: 2, 2
- Coenzymes and prosthetic groups: 2, 2
- Purine metabolism (De novo): 2, 2
- Glycerolipid metabolism: 2, 4
- Tryptophan metabolism: 2, 5
- Lysine degradation: 2, 0
- Phenylalanine, tyrosine and tryptophan biosynthesis: 2, 3
- beta-Alanine metabolism: 2, 2
- ROS Detoxification: 2, 2
- Phosphate and sulfur: 2, 0
- Photosynthesis: 2, 2
- Cholesterol metabolism: 2, 3
- Glucan Metabolism: 2, 2
- Glutathione metabolism: 2, 2
- Nitrite metabolism: 2, 2
- Tyrosine metabolism: 2, 1
- Channel-type facilitator: 2, 5
- Cell Wall/Membrane/Envelope Metabolism: 2, 2
- Biomass and maintenance functions: 2, 2
- Gluconeogenesis: 2, 1
- Vitamin B6 metabolism: 2, 1
- Inorganic polyphosphates metabolism: 2, 1
- Aminosugar metabolism: 2, 5
- Alternate Carbon: 1, 1
- Urea cycle and metabolism of amino groups: 1, 1
- Amino acid metabolism: Valine, Leucine and Isoleucine biosynthesis: 1, 2
- Alternate Carbon, Butanediol Metabolism: 1, 2
- Amino acid metabolism: Cysteine and Methionine metabolism: 1, 1
- IMP Biosynthesis: 1, 2
- 1 2 Propanediol Catabolism: 1, 2
- Urea cycle/amino group metabolism: 1, 1
- Alanine, aspartate and glutamate metabolism: 1, 1
- Alternate Carbon and Nitrogen source, Ectoine Metabolism: 1, 1
- Cell Envelope Biosynthesis, Cellulose Metabolism: 1, 1
- Alternate Carbon and Nitrogen source, Nucleotide Metabolism: 1, 0
- Other function: 1, 1
- Alternate Carbon and Nitrogen source, D Amino acids Metabolism: 1, 0
- Pyrimidine Biosynthesis: 1, 1
- Alternate Carbon, Ascorbate and Aldarate Metabolism: 1, 1
- Methionine Salvage: 1, 0
- Energy Metabolism: 1, 2
- Methane metabolism: 1, 2
- Photorespiration/Glyoxylate Degredation: 1, 1
- Calvin cycle/Pentose phosphate pathway: 1, 1
- Hydrogen production: 1, 2
- Teichoic acid biosynthesis: 1, 1
- Sulfite metabolism: 1, 0
- Citrate cycle (TCA cycle): 1, 1
- Fatty acid elongation: 1, 5
- L-alpha-aminoadipic acid (L-AAA) biosynthesis: 1, 0
- Laminarine Metabolism: 1, 2
- Membrane Metabolism: 1, 1
- Cofactor and Prosthetic Group Biosynthesis, Terpenoid backbone biosynthesis: 1, 1
- Cofactor biosynthesis: Folate biosynthesis: 1, 2
- Respiratory chain: 1, 7
- Other: 1, 0
- Aromatic Acid Breakdown: 1, 1
- Phenylalanine metabolism: 1, 0
- Aromatic Compounds Degradation, Phenylacetyl CoA Catabolom: 1, 0
- CoA Biosynthesis: 1, 1
- Translation: 1, 2
- Pyridoxine Metabolism: 1, 1
- Raffinose Metabolism: 1, 1
- Glycogen and sucrose metabolism: 1, 1
- FUM transport: 1, 1
- Thiamin Biosynthesis: 1, 1

Biomass reaction Biomass reaction: 0.000223 10-Formyltetrahydrofolate + 0.513689 L-Alanine + 0.000223 S-Adenosyl-L-methionine + 0.295792 L-Arginine + 0.241055 L-Asparagine + 0.241055 L-Aspartate + 54.1248 ATP + 0.005205 Calcium + 0.005205 Chloride + 0.000576 Coenzyme A + 0.0001 Co2+ + 0.133508 CTP + 0.000709 Copper + 0.09158 L-Cysteine + 0.026166 DATP + 0.027017 DCTP + 0.027017 DGTP + 0.026166 DTTP + 0.000223 Flavin adenine dinucleotide oxidized + 0.006715 Fe2+ + 0.007808 Iron (Fe3+) + 0.26316 L-Glutamine + 0.26316 L-Glutamate + 0.612638 Glycine + 0.215096 GTP + 48.6015 H2O + 0.094738 L-Histidine + 0.290529 L-Isoleucine + 0.195193 Potassium + 0.450531 L-Leucine + 0.343161 L-Lysine + 0.153686 L-Methionine + 0.008675 Magnesium + 0.000223 5,10-Methylenetetrahydrofolate + 0.000691 Manganese + 0.0001 Menaquinol 8 + 0.001831 Nicotinamide adenine dinucleotide + 0.000447 Nicotinamide adenine dinucleotide phosphate + 0.185265 L-Phenylalanine + 0.221055 L-Proline + 0.000223 Pyridoxal 5'-phosphate + 0.000223 Riboflavin C17H20N4O6 + 0.215792 L-Serine + 0.004338 Sulfate + 0.000223 5,6,7,8-Tetrahydrofolate + 0.000223 Thiamine diphosphate + 0.253687 L-Threonine + 0.056843 L-Tryptophan + 0.137896 L-Tyrosine + 0.1 Undecaprenyl-diphospho-N-acetylmuramoyl-(N-acetylglucosamine)-L-ala-D-glu-meso-2,6-diaminopimeloyl-D-ala-D-ala + 0.144104 UTP + 0.423162 L-Valine + 0.000341 Zinc => 53.95 ADP + 53.95 H+ + 53.9457 Phosphate + 0.773903 Diphosphate